UMP biosynthesis III in an organism or community that the file does not name
Subsystem of BL7 (wtscott31/megasphaera-mjr8396c-gem), a genome-scale metabolic model of an organism or community that the file does not name. It holds 8 reactions and 7 genes.

1. hydrogen-carbonate:L-glutamine amido-ligase (ADP-forming, carbamate-phosphorylating) (rxn00414_c0), EC 6.3.5.5
   H2O + 2 ATP + L-Glutamine + H2CO3 → Phosphate + 2 H+ + 2 ADP + L-Glutamate + Carbamoylphosphate  (cytosol)
   Genes: APHX01000025_1_11 and APHX01000025_1_12

2. Carbamoyl-phosphate:L-aspartate carbamoyltransferase (rxn01018_c0), EC 2.1.3.2
   Carbamoylphosphate + L-Aspartate ⇌ Phosphate + H+ + N-Carbamoyl-L-aspartate  (cytosol)
   Genes: APHX01000025_1_9

3. (S)-Dihydroorotate amidohydrolase (rxn01465_c0), EC 3.5.2.3
   H2O + S-Dihydroorotate ⇌ H+ + N-Carbamoyl-L-aspartate  (cytosol)
   Genes: APHX01000025_1_10

4. (S)-dihydroorotate:NAD+ oxidoreductase (rxn01361_c0), EC 1.3.1.14
   NAD + S-Dihydroorotate → H+ + NADH + Orotate  (cytosol)
   Genes: APHX01000021_1_20

5. Orotidine-5'-phosphate:diphosphate phospho-alpha-D-ribosyl-transferase (rxn01362_c0), EC 2.4.2.10
   PRPP + Orotate → PPi + H+ + Orotidylic acid  (cytosol)
   Genes: APHX01000025_1_6

6. orotidine-5'-phosphate carboxy-lyase (UMP-forming) (rxn00710_c0), EC 4.1.1.23
   H+ + Orotidylic acid → CO2 + UMP  (cytosol)
   Genes: APHX01000025_1_5

7. rxn07456 (rxn07456_c0), EC 6.3.5.5
   NH3 + 2 ATP + H2CO3 → Phosphate + 2 H+ + 2 ADP + Carbamoylphosphate  (cytosol)
   Genes: APHX01000025_1_11 and APHX01000025_1_12

8. 5-fluorouridine monophosphate:diphosphate phospho-alpha-D-ribosyl-transferase (rxn11759_c0), EC 2.4.2.10
   PRPP + 5-FU → PPi + 5-Fluorouridine monophosphate  (cytosol)
   Genes: APHX01000025_1_6

Genes: APHX01000025_1_11, APHX01000025_1_12, APHX01000025_1_5, APHX01000025_1_9, APHX01000021_1_20, APHX01000025_1_6, APHX01000025_1_10